Aminosugar metabolism in Enterococcus faecium E1626
Subsystem of AGORA2 Enterococcus faecium E1626, a genome-scale metabolic model of Enterococcus faecium E1626, version 2.01. It holds 13 reactions and 12 genes.

reaction | equation | compartment | EC | gene rule | PMID
N-Acetylglucosamine Kinase | N-acetyl-D-glucosamine + ATP → N-acetyl-D-glucosamine 6-phosphate(2-) + ADP + H+ | cytosol | 2.7.1.59 | - | -
N-Acetylglucosamine-6-Phosphate Deacetylase | N-acetyl-D-glucosamine 6-phosphate(2-) + H2O → Acetate + D-Glucosamine 6-phosphate | cytosol | 3.5.1.25 | OIQ_RS10120 | -
Glucosamine-6-Phosphate Deaminase | D-Glucosamine 6-phosphate + H2O → D-Fructose 6-phosphate + Ammonium | cytosol | 3.5.99.6 | OIQ_RS16570 | -
Glutamine-Fructose-6-Phosphate Transaminase | D-Fructose 6-phosphate + L-glutamine → D-Glucosamine 6-phosphate + L-glutamate | cytosol | 2.6.1.16 | 1138907.3.323.peg | -
N-acetylmannosamine 6-phosphate epimerase | N-acetyl-D-mannosamine 6-phosphate(2-) ⇌ N-acetyl-D-glucosamine 6-phosphate(2-) | cytosol | 5.1.3.9 | OIQ_RS08695 | -
UDP-N-Acetylglucosamine Diphosphorylase | N-Acetyl-D-glucosamine 1-phosphate + H+ + UTP → Diphosphate + UDP-N-acetyl-alpha-D-glucosamine(2-) | cytosol | 2.7.7.23 | 1138907.3.2383_5_4.peg | -
UDP-N-acetylglucosamine 2-epimerase | UDP-N-acetyl-alpha-D-glucosamine(2-) ⇌ UDP-N-acetyl-D-mannosamine | cytosol | 5.1.3.14 | OIQ_RS11855 | -
beta-1,4-N-acetylmannosaminyltransferase | UDP-N-acetyl-D-mannosamine + Undecaprenyl diphospho N-acetyl-glucosamine ⇌ N-Acetyl-beta-D-mannosaminyl-1,4-N-acetyl-D- glucosaminyldiphosphoundecaprenol + H+ + UDP | cytosol | 2.4.1.187 | - | -
UDP-N-acetyl-D-glucosamine 2-epimerase (Hydrolysis) | H2O + UDP-N-acetyl-alpha-D-glucosamine(2-) ⇌ N-acetyl-D-mannosamine + H+ + UDP | cytosol | 3.2.1.183, 5.1.3.14, 5.1.3.7 | OIQ_RS11855 | -
N-Acetyl-D-Mannosamine Kinase | N-acetyl-D-mannosamine + ATP → N-acetyl-D-mannosamine 6-phosphate(2-) + ADP + H+ | cytosol | 2.7.1.60 | OIQ_RS12245 | -
UDP-N-Acetylglucosamine 4-Epimerase | UDP-N-acetyl-alpha-D-glucosamine(2-) ⇌ UDP-N-acetyl-D-galactosamine(2-) | cytosol | 5.1.3.7 | OIQ_RS11505 or OIQ_RS07580 | -
UDP-N-acetylglucosamine 1-carboxyvinyltransferase (EC 2.5.1.7) | Phosphoenolpyruvate + UDP-N-acetyl-alpha-D-glucosamine(2-) ⇌ phosphate + UDP-N-acetyl-3-O-(1-carboxyvinyl)-D-glucosamine | cytosol | 2.5.1.7 | OIQ_RS12265 or OIQ_RS06625 | -
UDPgalactopyranose mutase | UDP-D-galactose(2-) → UDP-D-galacto-1,4-furanose | cytosol | 5.4.99.9 | OIQ_RS11835 | -